GCA_006742065.1 (dienerlab/2026_strain_course): 3-hydroxypropanoate cycle
Organism: an organism or community that the file does not name
7 reactions and 9 genes.

reaction | equation | compartment | EC | gene rule | PMID
rxn00102_c0: carbonate hydro-lyase (carbon-dioxide-forming) | H+ + H2CO3 ⇌ H2O + CO2 | cytosol | 4.2.1.1 | AP019716_1_269 | -
rxn00532_c0: 3-oxopropanoate:NADP+ oxidoreductase (CoA-malonylating) | NADP + CoA + 3-Oxopropanoate ⇌ H+ + NADPH + Malonyl-CoA | cytosol | 1.2.1.18 | AP019716_1_2358 | -
rxn02181_c0: 3-Hydroxypropionyl-CoA hydro-lyase | 3-Hydroxypropanoyl-CoA ⇌ H2O + Acrylyl-CoA | cytosol | 4.2.1.116 | AP019716_1_317 | -
rxn05321_c0: Acetyl-CoA carbon-dioxide ligase | Acetyl-CoA + carboxybiotin → Malonyl-CoA + BIOT | cytosol | 2.1.3.15 | AP019716_1_2524 and AP019716_1_2525 | -
rxn16149_c0: 3-hydroxypropionate:NADP+ oxidoreductase | H+ + NADPH + 3-Oxopropanoate → NADP + Hydracrylic acid | cytosol | 1.1.1.298 | AP019716_1_3401 | -
rxn06672_c0: biotin-carboxyl-carrier-protein:carbon-dioxide ligase (ADP-forming) | ATP + H2CO3 + Holo-[carboxylase] → Phosphate + H+ + ADP + Carboxybiotin-carboxyl-carrier protein | cytosol | 6.3.4.14 | AP019716_1_1164 or AP019716_1_2526 or AP019716_1_842 | -
rxn06673_c0: Acetyl-CoA:carbon-dioxide ligase (ADP-forming) | Acetyl-CoA + Carboxybiotin-carboxyl-carrier protein → Malonyl-CoA + Holo-[carboxylase] | cytosol | 2.1.3.15 | AP019716_1_2524 and AP019716_1_2525 | -

Genes: AP019716_1_269, AP019716_1_2358, AP019716_1_317, AP019716_1_2524, AP019716_1_2525, AP019716_1_1164, AP019716_1_2526, AP019716_1_842, AP019716_1_3401